A KEGG organism pathway
Organism: Tepidibacter hydrothermalis (Prokaryotes > Bacteria > Clostridia > Tepidibacter)
Genes are placed on KEGG's reference pathway by orthology. The organism may not use every step.

Reaction sequence 1
Step 1: Acetyl-[acyl-carrier protein] + Malonyl-[acyl-carrier protein] => Acetoacetyl-[acp]. Acetyl-[acyl-carrier protein] + Malonyl-[acyl-carrier protein] <=> Acetoacetyl-[acp] + CO2 + Acyl-carrier protein (R04355, EC 2.3.1.179). Catalysed by 3-oxoacyl-[acyl-carrier-protein] synthase II: fabF (P4S50_11780).
Step 2: Acetoacetyl-[acp] => (3R)-3-Hydroxybutanoyl-[acyl-carrier protein]. (3R)-3-Hydroxybutanoyl-[acyl-carrier protein] + NADP+ <=> Acetoacetyl-[acp] + NADPH + H+ (R04533, EC 1.1.1.100). Catalysed by 3-oxoacyl-[acyl-carrier protein] reductase: fabG (P4S50_11790).
Step 3: (3R)-3-Hydroxybutanoyl-[acyl-carrier protein] => But-2-enoyl-[acyl-carrier protein]. (3R)-3-Hydroxybutanoyl-[acyl-carrier protein] <=> But-2-enoyl-[acyl-carrier protein] + H2O (R04428, EC 4.2.1.59). Catalysed by 3-hydroxyacyl-[acyl-carrier-protein] dehydratase: fabZ (P4S50_17015).
Step 4: But-2-enoyl-[acyl-carrier protein] => Butyryl-[acp]. Butyryl-[acp] + NAD+ <=> But-2-enoyl-[acyl-carrier protein] + NADH + H+ (R04429, EC 1.3.1.9). Catalysed by enoyl-[acyl-carrier protein] reductase II: fabK (P4S50_11800).
Step 5: Butyryl-[acp] + Malonyl-[acyl-carrier protein] => 3-Oxohexanoyl-[acp]. Butyryl-[acp] + Malonyl-[acyl-carrier protein] <=> 3-Oxohexanoyl-[acp] + CO2 + Acyl-carrier protein (R04952, EC 2.3.1.179). Catalysed by 3-oxoacyl-[acyl-carrier-protein] synthase II: fabF.
Step 6: 3-Oxohexanoyl-[acp] => (3R)-3-Hydroxyhexanoyl-[acyl-carrier protein]. (3R)-3-Hydroxyhexanoyl-[acyl-carrier protein] + NADP+ <=> 3-Oxohexanoyl-[acp] + NADPH + H+ (R04953, EC 1.1.1.100). Catalysed by 3-oxoacyl-[acyl-carrier protein] reductase: fabG.
Step 7: (3R)-3-Hydroxyhexanoyl-[acyl-carrier protein] => trans-Hex-2-enoyl-[acp]. (3R)-3-Hydroxyhexanoyl-[acyl-carrier protein] <=> trans-Hex-2-enoyl-[acp] + H2O (R04954, EC 4.2.1.59). Catalysed by 3-hydroxyacyl-[acyl-carrier-protein] dehydratase: fabZ.
Step 8: trans-Hex-2-enoyl-[acp] => Hexanoyl-[acp]. Hexanoyl-[acp] + NAD+ <=> trans-Hex-2-enoyl-[acp] + NADH + H+ (R04955, EC 1.3.1.9). Catalysed by enoyl-[acyl-carrier protein] reductase II: fabK.
Step 9: Hexanoyl-[acp] + Malonyl-[acyl-carrier protein] => 3-Oxooctanoyl-[acp]. Hexanoyl-[acp] + Malonyl-[acyl-carrier protein] <=> 3-Oxooctanoyl-[acp] + CO2 + Acyl-carrier protein (R04957, EC 2.3.1.179). Catalysed by 3-oxoacyl-[acyl-carrier-protein] synthase II: fabF.
Step 10: 3-Oxooctanoyl-[acp] => (3R)-3-Hydroxyoctanoyl-[acyl-carrier protein]. (3R)-3-Hydroxyoctanoyl-[acyl-carrier protein] + NADP+ <=> 3-Oxooctanoyl-[acp] + NADPH + H+ (R04536, EC 1.1.1.100). Catalysed by 3-oxoacyl-[acyl-carrier protein] reductase: fabG.
Step 11: (3R)-3-Hydroxyoctanoyl-[acyl-carrier protein] => trans-Oct-2-enoyl-[acp]. (3R)-3-Hydroxyoctanoyl-[acyl-carrier protein] <=> trans-Oct-2-enoyl-[acp] + H2O (R04537, EC 4.2.1.59). Catalysed by 3-hydroxyacyl-[acyl-carrier-protein] dehydratase: fabZ.
Step 12: trans-Oct-2-enoyl-[acp] => Octanoyl-[acp]. Octanoyl-[acp] + NAD+ <=> trans-Oct-2-enoyl-[acp] + NADH + H+ (R04958, EC 1.3.1.9). Catalysed by enoyl-[acyl-carrier protein] reductase II: fabK.
Step 13: Octanoyl-[acp] + Malonyl-[acyl-carrier protein] => 3-Oxodecanoyl-[acp]. Octanoyl-[acp] + Malonyl-[acyl-carrier protein] <=> 3-Oxodecanoyl-[acp] + CO2 + Acyl-carrier protein (R04960, EC 2.3.1.179). Catalysed by 3-oxoacyl-[acyl-carrier-protein] synthase II: fabF.
Step 14: 3-Oxodecanoyl-[acp] => (3R)-3-Hydroxydecanoyl-[acyl-carrier protein]. (3R)-3-Hydroxydecanoyl-[acyl-carrier protein] + NADP+ <=> 3-Oxodecanoyl-[acp] + NADPH (R04534, EC 1.1.1.100). Catalysed by 3-oxoacyl-[acyl-carrier protein] reductase: fabG.
Step 15: (3R)-3-Hydroxydecanoyl-[acyl-carrier protein] => trans-Dec-2-enoyl-[acp]. (3R)-3-Hydroxydecanoyl-[acyl-carrier protein] <=> trans-Dec-2-enoyl-[acp] + H2O (R04535, EC 4.2.1.59). Catalysed by 3-hydroxyacyl-[acyl-carrier-protein] dehydratase: fabZ.
Step 16: trans-Dec-2-enoyl-[acp] => Decanoyl-[acp]. Decanoyl-[acp] + NAD+ <=> trans-Dec-2-enoyl-[acp] + NADH + H+ (R04961, EC 1.3.1.9). Catalysed by enoyl-[acyl-carrier protein] reductase II: fabK.
Step 17: Decanoyl-[acp] + Malonyl-[acyl-carrier protein] => 3-Oxododecanoyl-[acp]. Decanoyl-[acp] + Malonyl-[acyl-carrier protein] <=> 3-Oxododecanoyl-[acp] + CO2 + Acyl-carrier protein (R04963, EC 2.3.1.179). Catalysed by 3-oxoacyl-[acyl-carrier-protein] synthase II: fabF.
Step 18: 3-Oxododecanoyl-[acp] => (3R)-3-Hydroxydodecanoyl-[acyl-carrier protein]. (3R)-3-Hydroxydodecanoyl-[acyl-carrier protein] + NADP+ <=> 3-Oxododecanoyl-[acp] + NADPH + H+ (R04964, EC 1.1.1.100). Catalysed by 3-oxoacyl-[acyl-carrier protein] reductase: fabG.
Step 19: (3R)-3-Hydroxydodecanoyl-[acyl-carrier protein] => trans-Dodec-2-enoyl-[acp]. (3R)-3-Hydroxydodecanoyl-[acyl-carrier protein] <=> trans-Dodec-2-enoyl-[acp] + H2O (R04965, EC 4.2.1.59). Catalysed by 3-hydroxyacyl-[acyl-carrier-protein] dehydratase: fabZ.
Step 20: trans-Dodec-2-enoyl-[acp] => Dodecanoyl-[acyl-carrier protein]. Dodecanoyl-[acyl-carrier protein] + NAD+ <=> trans-Dodec-2-enoyl-[acp] + NADH + H+ (R04724, EC 1.3.1.9). Catalysed by enoyl-[acyl-carrier protein] reductase II: fabK.
Step 21: Dodecanoyl-[acyl-carrier protein] + Malonyl-[acyl-carrier protein] => 3-Oxotetradecanoyl-[acp]. Dodecanoyl-[acyl-carrier protein] + Malonyl-[acyl-carrier protein] <=> 3-Oxotetradecanoyl-[acp] + CO2 + Acyl-carrier protein (R04726, EC 2.3.1.179). Catalysed by 3-oxoacyl-[acyl-carrier-protein] synthase II: fabF.
Step 22: 3-Oxotetradecanoyl-[acp] => (3R)-3-Hydroxytetradecanoyl-[acyl-carrier protein]. (3R)-3-Hydroxytetradecanoyl-[acyl-carrier protein] + NADP+ <=> 3-Oxotetradecanoyl-[acp] + NADPH + H+ (R04566, EC 1.1.1.100). Catalysed by 3-oxoacyl-[acyl-carrier protein] reductase: fabG.
Step 23: (3R)-3-Hydroxytetradecanoyl-[acyl-carrier protein] => trans-Tetradec-2-enoyl-[acp]. (3R)-3-Hydroxytetradecanoyl-[acyl-carrier protein] <=> trans-Tetradec-2-enoyl-[acp] + H2O (R04568, EC 4.2.1.59). Catalysed by 3-hydroxyacyl-[acyl-carrier-protein] dehydratase: fabZ.
Step 24: trans-Tetradec-2-enoyl-[acp] => Tetradecanoyl-[acp]. Tetradecanoyl-[acp] + NAD+ <=> trans-Tetradec-2-enoyl-[acp] + NADH + H+ (R04966, EC 1.3.1.9). Catalysed by enoyl-[acyl-carrier protein] reductase II: fabK.
Step 25: Tetradecanoyl-[acp] + Malonyl-[acyl-carrier protein] => 3-Oxohexadecanoyl-[acp]. Tetradecanoyl-[acp] + Malonyl-[acyl-carrier protein] <=> 3-Oxohexadecanoyl-[acp] + CO2 + Acyl-carrier protein (R04968, EC 2.3.1.179). Catalysed by 3-oxoacyl-[acyl-carrier-protein] synthase II: fabF.
Step 26: 3-Oxohexadecanoyl-[acp] => (3R)-3-Hydroxypalmitoyl-[acyl-carrier protein]. (3R)-3-Hydroxypalmitoyl-[acyl-carrier protein] + NADP+ <=> 3-Oxohexadecanoyl-[acp] + NADPH + H+ (R04543, EC 1.1.1.100). Catalysed by 3-oxoacyl-[acyl-carrier protein] reductase: fabG.
Step 27: (3R)-3-Hydroxypalmitoyl-[acyl-carrier protein] => trans-Hexadec-2-enoyl-[acp]. (3R)-3-Hydroxypalmitoyl-[acyl-carrier protein] <=> trans-Hexadec-2-enoyl-[acp] + H2O (R04544, EC 4.2.1.59). Catalysed by 3-hydroxyacyl-[acyl-carrier-protein] dehydratase: fabZ.
Step 28: trans-Hexadec-2-enoyl-[acp] => Hexadecanoyl-[acp]. Hexadecanoyl-[acp] + NAD+ <=> trans-Hexadec-2-enoyl-[acp] + NADH + H+ (R04969, EC 1.3.1.9). Catalysed by enoyl-[acyl-carrier protein] reductase II: fabK.

Reaction sequence 2 (genes listed for only part of it)
Step 1: Acetyl-CoA => Malonyl-CoA. ATP + Acetyl-CoA + HCO3- <=> ADP + Orthophosphate + Malonyl-CoA (R00742, EC 6.4.1.2). Catalysed by acetyl-CoA carboxylase, biotin carboxylase subunit: accC (P4S50_08630); acetyl-CoA carboxylase carboxyl transferase subunit alpha: P4S50_08620; acetyl-CoA carboxylase carboxyl transferase subunit beta: accD (P4S50_08625); acetyl-CoA carboxylase biotin carboxyl carrier protein: accB (P4S50_08635).
Step 2: Malonyl-CoA => Malonyl-[acyl-carrier protein]. Malonyl-CoA + Acyl-carrier protein <=> CoA + Malonyl-[acyl-carrier protein] (R01626, EC 2.3.1.39). Catalysed by [acyl-carrier-protein] S-malonyltransferase: fabD (P4S50_11795).
Step 3: From the substrate of step 1: Acetyl-CoA => Acetyl-[acyl-carrier protein]. Reaction R01624. No gene is listed for this step.
Step 4: Acetyl-[acyl-carrier protein] + Malonyl-[acyl-carrier protein] => Acetoacetyl-[acp]. Reaction R04355 (fabF), as in step 1 of reaction sequence 1.
- Alternative to steps 3-4: Acetyl-CoA + Malonyl-[acyl-carrier protein] => Acetoacetyl-[acp]. Acetyl-CoA + Malonyl-[acyl-carrier protein] <=> Acetoacetyl-[acp] + CoA + CO2 (R10707, EC 2.3.1.180). Catalysed by 3-oxoacyl-[acyl-carrier-protein] synthase III: P4S50_11805.

Further reactions
- Hexanoyl-CoA => trans-Hex-2-enoyl-CoA. Hexanoyl-CoA + FAD <=> trans-Hex-2-enoyl-CoA + FADH2 (R04751, EC 1.3.8.1). Catalysed by butyryl-CoA dehydrogenase: P4S50_14405, P4S50_18500.
- 3-Oxohexanoyl-CoA <=> Butanoyl-CoA + Acetyl-CoA. Acetyl-CoA + Butanoyl-CoA <=> CoA + 3-Oxohexanoyl-CoA (R01177, EC 2.3.1.9). Catalysed by acetyl-CoA C-acetyltransferase: P4S50_04515, P4S50_05180.
- Butanoyl-CoA <=> Crotonoyl-CoA. Butanoyl-CoA + FAD <=> FADH2 + Crotonoyl-CoA (R01175, EC 1.3.8.1). Catalysed by butyryl-CoA dehydrogenase: P4S50_14405, P4S50_18500.
- Acetoacetyl-CoA <=> Acetyl-CoA. 2 Acetyl-CoA <=> CoA + Acetoacetyl-CoA (R00238, EC 2.3.1.9). Catalysed by acetyl-CoA C-acetyltransferase: P4S50_04515, P4S50_05180.
- Hexadecanoyl-[acp] => 3-Oxostearoyl-[acp]. Hexadecanoyl-[acp] + Malonyl-[acyl-carrier protein] <=> 3-Oxostearoyl-[acp] + Acyl-carrier protein + CO2 (R07762, EC 2.3.1.179). Catalysed by 3-oxoacyl-[acyl-carrier-protein] synthase II: fabF.
- 3-Oxostearoyl-[acp] => (3R)-3-Hydroxyoctadecanoyl-[acyl-carrier protein]. 3-Oxostearoyl-[acp] + NADPH + H+ <=> (3R)-3-Hydroxyoctadecanoyl-[acyl-carrier protein] + NADP+ (R07763, EC 1.1.1.100). Catalysed by 3-oxoacyl-[acyl-carrier protein] reductase: fabG.
- (3R)-3-Hydroxyoctadecanoyl-[acyl-carrier protein] => (2E)-Octadecenoyl-[acp]. (3R)-3-Hydroxyoctadecanoyl-[acyl-carrier protein] <=> (2E)-Octadecenoyl-[acp] + H2O (R07764, EC 2.3.1.-, 4.2.1.-). Catalysed by 3-hydroxyacyl-[acyl-carrier-protein] dehydratase: fabZ.
- (2E)-Octadecenoyl-[acp] => Octadecanoyl-[acyl-carrier protein]. (2E)-Octadecenoyl-[acp] + NADH + H+ <=> Octadecanoyl-[acyl-carrier protein] + NAD+ (R07765, EC 1.3.1.9). Catalysed by enoyl-[acyl-carrier protein] reductase II: fabK.

This pathway is Fatty acid metabolism - Tepidibacter hydrothermalis.
KEGG pathway thyr01212
Class: Pathway map

Modules complete in this genome
- Fatty acid biosynthesis, initiation (M00082)
- Fatty acid biosynthesis, elongation (M00083)

Related pathways
- Citrate cycle (TCA cycle)
